618.3 (emmamglass/ProbioticsAndWomensHealth): Glycine, serine and threonine metabolism
Organism: Serratia odorifera
39 reactions and 54 genes.
The model file names no subsystems; reactions are grouped by the subsystem or pathway that their identifiers have in BiGG, VMH, KEGG or MetaCyc, so a group may be only a fragment of its pathway.
Gene identifiers with a prefix, such as sof:NCTC11214_04464, appear to be sequence matches in KEGG and can belong to other species.

1. D-Glycerate Dehydrogenase (rxn38885_c), EC 1.1.1.79, 1.1.1.81
   Glycerate + NADP <=> Hydroxypyruvate + NADPH + H+  (cytosol)
   Genes: sof:NCTC11214_04464 or sof:NCTC11214_04059 or sof:NCTC11214_01778

2. D-Glycerate Dehydrogenase (rxn27943_c), EC 1.1.1.26, 1.1.1.29, 1.1.1.81
   NAD + Glycerate <=> NADH + H+ + Hydroxypyruvate  (cytosol)
   Genes: sof:NCTC11214_04464 or sof:NCTC11214_04059 or sof:NCTC11214_01778

3. Serine--Glyoxylate Aminotransferase (rxn33134_c), EC 2.6.1.45
   Glyoxalate + L-Serine <=> Glycine + Hydroxypyruvate  (cytosol)
   Genes: ade:Adeh_2994

4. 5,10-Methylenetetrahydrofolate:glycine hydroxymethyltransferase (rxn38130_c), EC 2.1.2.1
   L-Serine + Tetrahydrofolate <=> H2O + Glycine + 5-10-Methylenetetrahydrofolate  (cytosol)
   Genes: aji:C0Z10_10315 or sof:NCTC11214_03022

5. Glycine Transaminase (rxn35212_c), EC 2.6.1.4, 2.6.1.44
   L-Glutamate + Glyoxalate <=> 2-Oxoglutarate + Glycine  (cytosol)
   Genes: ade:Adeh_2994

6. L-2,4-diaminobutyrate:2-oxoglutarate 4-aminotransferase (rxn04786_c), EC 2.6.1.-, 2.6.1.76
   L-Glutamate + L-Aspartate4-semialdehyde <=> 2-Oxoglutarate + L-2,4-Diaminobutyrate  (cytosol)
   Genes: smw:SMWW4_v1c24180

7. 3Php Transaminase (rxn20630_c), EC 2.6.1.52
   phosphoserine + 2-Oxoglutarate <=> 3-Phosphonooxypyruvate + L-Glutamate  (cytosol)
   Genes: sof:NCTC11214_05123

8. Phosphoglycerate Dehydrogenase (rxn31801_c), EC 1.1.1.95
   NAD + 3-Phosphoglycerate <=> NADH + H+ + 3-Phosphonooxypyruvate  (cytosol)
   Genes: sof:NCTC11214_03598 or sof:NCTC11214_02697

9. N2-acetyl-L-2,4-diaminobutanoate amidohydrolase (rxn16642_c), EC 3.5.1.-, 3.5.1.125
   H2O + (2S)-2-acetamido-4-aminobutanoate <=> L-2,4-Diaminobutyrate + Acetate  (cytosol)
   Genes: daa:AKL17_0185

10. L-2,4-diaminobutanoate carboxy-lyase (rxn07465_c), EC 4.1.1.86
   H+ + L-2,4-Diaminobutyrate => 1,3-Propanediamine + CO2  (cytosol)
   Genes: sof:NCTC11214_04450

11. Rxn0-5234.M.Chlamyexp.L-Allo-Threonine (rxn38981_c), EC 4.1.2.48, 4.1.2.49, 4.1.2.5
   L-Allothreonine <=> Glycine + Acetaldehyde  (cytosol)
   Genes: smac:SMDB11_0957

12. Threonine Aldolase (rxn35214_c), EC 4.1.2.5
   L-Threonine <=> Glycine + Acetaldehyde  (cytosol)
   Genes: smac:SMDB11_0957

13. Acetyl-Coa:Glycine C-Acetyltransferase (rxn35211_c), EC 2.3.1.29
   Acetyl-CoA + Glycine <=> L-2-Amino-acetoacetate + CoA  (cytosol)
   Genes: srl:SOD_c46350 or sof:NCTC11214_01612

14. L-Threonine:NAD+ oxidoreductase (rxn33043_c), EC 1.1.1.103
   NAD + L-Threonine <=> NADH + H+ + L-2-Amino-acetoacetate  (cytosol)
   Genes: sof:NCTC11214_01611

15. Glycine-Cleavage Complex (Lipoylprotein), Mitochondrial (rxn30384_c), EC 1.4.4.2
   Glycine + H+ + Lipoylprotein <=> CO2 + S-Aminomethyldihydrolipoylprotein  (cytosol)
   Genes: smaf:D781_3651

16. S-Aminomethyldihydrolipoylprotein:(6S)-Tetrahydrofolate Aminomethyltransferase (Ammonia-Forming) (rxn06600_c), EC 2.1.2.10
   S-Aminomethyldihydrolipoylprotein + Tetrahydrofolate <=> NH3 + 5-10-Methylenetetrahydrofolate + Dihydrolipolprotein  (cytosol)
   Genes: sof:NCTC11214_02706 or msd:MYSTI_06963

17. dihydrolipoylprotein:NAD+ oxidoreductase (rxn30386_c), EC 1.8.1.4
   Dihydrolipolprotein + NAD <=> Lipoylprotein + NADH + H+  (cytosol)
   Genes: sof:NCTC11214_02609 or sof:NCTC11214_01510

18. Serine--Pyruvate Aminotransferase (rxn33642_c), EC 2.6.1.51
   Pyruvate + L-Serine <=> L-Alanine + Hydroxypyruvate  (cytosol)
   Genes: ade:Adeh_2994

19. Creatine amidinohydrolase (rxn01142_c), EC 3.5.3.3
   Creatine + H2O => Urea + Sarcosine  (cytosol)
   Genes: djj:COP05_06865

20. SARCOX-RXN (rxn31075_c), EC 1.5.3.1
   H2O + O2 + Sarcosine => Formaldehyde + H2O2 + Glycine  (cytosol)
   Genes: psin:CAK95_15800 or bme:BMEII0582

21. Homoserine Dehydrogenase (rxn27933_c), EC 1.1.1.3
   L-Homoserine + NAD <=> L-Aspartate4-semialdehyde + NADH + H+  (cytosol)
   Genes: squ:E4343_13215 or sof:NCTC11214_01520

22. Homoserine Dehydrogenase (rxn27932_c), EC 1.1.1.3
   NADP + L-Homoserine <=> NADPH + H+ + L-Aspartate4-semialdehyde  (cytosol)
   Genes: squ:E4343_13215 or sof:NCTC11214_01520

23. Aspartate-Semialdehyde Dehydrogenase (rxn33374_c), EC 1.2.1.11
   NADPH + H+ + 4-Phospho-L-aspartate <=> NADP + Phosphate + L-Aspartate4-semialdehyde  (cytosol)
   Genes: sply:Q5A_024205 or vsa:VSAL_I1073 or kci:CKCE_0405

24. Aspartate Kinase (rxn27724_c), EC 2.7.2.4
   ATP + L-Aspartate <=> 4-Phospho-L-aspartate + ADP  (cytosol)
   Genes: squ:E4343_13215 or sof:NCTC11214_01520 or sof:NCTC11214_02127

25. Betaine-Aldehyde Dehydrogenase (rxn27728_c), EC 1.2.1.8
   Betaine aldehyde + H2O + NAD <=> BET + NADH + 2 H+  (cytosol)
   Genes: snj:A7E77_00810 or sfg:AV650_25290 or sof:NCTC11214_05410 or anc:GBB76_09075 or serm:CLM71_19205

26. P-Cumic Alcohol:Nadp+ Oxidoreductase (rxn33145_c), EC 1.2.1.8
   H2O + NADP + Betaine aldehyde <=> NADPH + 2 H+ + BET  (cytosol)
   Genes: snj:A7E77_00810 or sfg:AV650_25290 or sof:NCTC11214_05410 or anc:GBB76_09075 or serm:CLM71_19205

27. R09800 (rxn16641_c), EC 3.5.4.44
   Ectoine + H2O <=> (2S)-2-acetamido-4-aminobutanoate  (cytosol)
   Genes: maad:AZF01_00750 or hel:HELO_3665

28. D-Serine Ammonia-Lyase (rxn32727_c), EC 4.3.1.18
   D-Serine => NH3 + Pyruvate  (cytosol)
   Genes: sof:NCTC11214_03640 or sof:NCTC11214_04358

29. ATP:L-homoserine O-phosphotransferase (rxn38153_c), EC 2.7.1.39
   ATP + L-Homoserine => ADP + H+ + O-Phospho-L-homoserine  (cytosol)
   Genes: sof:NCTC11214_00848

30. O-Phospho-L-homoserine phospho-lyase (adding water) (rxn31088_c), EC 4.2.3.1, 4.2.99.2
   O-Phospho-L-homoserine + H2O => Phosphate + L-Threonine  (cytosol)
   Genes: sof:NCTC11214_00847 or chyo:CHH_0674

31. L-serine dehydratase (rxn30143_c), EC 4.3.1.19
   L-Threonine => NH3 + 2-Oxobutyrate  (cytosol)
   Genes: sof:NCTC11214_01763 or sof:NCTC11214_01478

32. Cystathionine gamma-lyase (rxn33507_c), EC 4.4.1.1
   Cystathionine + H2O => NH3 + L-Cysteine + 2-Oxobutyrate  (cytosol)
   Genes: smaf:D781_1540

33. L-Serine Hydro-Lyase (Adding Hydrogen Sulfide, L-Cysteine-Forming) (rxn05909_c), EC 4.2.1.22
   L-Serine + H+ + H2S <=> H2O + L-Cysteine  (cytosol)
   Genes: sof:NCTC11214_05286

34. L-O-Phosphoserine phosphohydrolase (rxn30983_c), EC 3.1.3.3
   H2O + phosphoserine => Phosphate + L-Serine  (cytosol)
   Genes: sof:NCTC11214_00876

35. Tryptophan Synthase (rxn33994_c), EC 4.2.1.20
   L-Serine + Indoleglycerol phosphate <=> H2O + L-Tryptophan + Glyceraldehyde3-phosphate  (cytosol)
   Genes: sof:NCTC11214_01007 or sof:NCTC11214_04205 or smaf:D781_2422 or cfar:CI104_09840

36. L-Serine Ammonia-Lyase (rxn32961_c), EC 4.2.1.13, 4.3.1.17, 4.3.1.19
   L-Serine => NH3 + Pyruvate  (cytosol)
   Genes: sry:M621_14460 or sof:NCTC11214_05284 or sof:NCTC11214_01763 or sof:NCTC11214_01478

37. CYSTATHIONINE-BETA-SYNTHASE-RXN (rxn30635_c), EC 4.2.1.22
   L-Serine + Homocysteine <=> H2O + (2R)-2-azaniumyl-4-{[(2R)-2-azaniumyl-2-carboxylatoethyl]sulfanyl}butanoate  (cytosol)
   Genes: sof:NCTC11214_05286

38. CYSTAGLY-RXN (rxn30633_c)
   H2O + (2R)-2-azaniumyl-4-{[(2R)-2-azaniumyl-2-carboxylatoethyl]sulfanyl}butanoate => NH3 + L-Cysteine + 2-Oxobutyrate  (cytosol)

39. Cdp-Diacylglycerol:L-Serine 3-Phosphatidyltransferase (rxn06044_c), EC 2.7.8.8
   L-Serine + CDP-diacylglycerol <=> CMP + H+ + ps_BS  (cytosol)
   Genes: sof:NCTC11214_02904